One subsystem of AGORA2 Klebsiella sp MS 92 3, a genome-scale metabolic model of Klebsiella sp MS 92 3, version 2.01: 428 reactions (part 2 of 2).
Reactions are grouped by the subsystem they have in other AGORA2 strains.

213. Glycerol Transport via Channel, periplasmatic
   Glycerol [cytoplasm] <=> Glycerol [periplasm]

214. Glycyl-L-glutamine diffusion extracellular to periplasm
   Glycyl-L-glutamine [extracellular] <=> Glycyl-L-glutamine [periplasm]

215. Glycyl-L-glutamine transport via ABC system, periplasmatic
   ATP [cytoplasm] + Glycyl-L-glutamine [periplasm] + H2O [cytoplasm] => ADP [cytoplasm] + Glycyl-L-glutamine [cytoplasm] + H+ [cytoplasm] + phosphate [cytoplasm]

216. Glycyl-L-glutamate diffusion extracellular to periplasm
   Glycyl-L-glutamate [extracellular] <=> Glycyl-L-glutamate [periplasm]

217. Glycyl-L-glutamate transport via ABC system, periplasmatic
   ATP [cytoplasm] + Glycyl-L-glutamate [periplasm] + H2O [cytoplasm] => ADP [cytoplasm] + Glycyl-L-glutamate [cytoplasm] + H+ [cytoplasm] + phosphate [cytoplasm]

218. Glycylleucine diffusion extracellular to periplasm
   Glycylleucine [extracellular] <=> Glycylleucine [periplasm]

219. Transport of Glycylleucine by the Apical Pept1 Amino Acid Transporters, periplasmatic
   Glycylleucine [periplasm] + H+ [periplasm] => Glycylleucine [cytoplasm] + H+ [cytoplasm]

220. Glycyl-L-methionine diffusion extracellular to periplasm
   Glycyl-L-methionine [extracellular] <=> Glycyl-L-methionine [periplasm]

221. Glycyl-L-methionine transport via ABC system, periplasmatic
   ATP [cytoplasm] + Glycyl-L-methionine [periplasm] + H2O [cytoplasm] => ADP [cytoplasm] + Glycyl-L-methionine [cytoplasm] + H+ [cytoplasm] + phosphate [cytoplasm]

222. Glycylphenylalanine diffusion extracellular to periplasm
   Glycylphenylalanine [extracellular] <=> Glycylphenylalanine [periplasm]

223. Glycyl-L-phenylalanine transport via ABC system, periplasmatic
   ATP [cytoplasm] + Glycylphenylalanine [periplasm] + H2O [cytoplasm] => ADP [cytoplasm] + Glycylphenylalanine [cytoplasm] + H+ [cytoplasm] + phosphate [cytoplasm]

224. Glycylproline diffusion extracellular to periplasm
   Glycylproline [extracellular] <=> Glycylproline [periplasm]

225. Glycyl-L-proline transport via ABC system, periplasmatic
   ATP [cytoplasm] + Glycylproline [periplasm] + H2O [cytoplasm] => ADP [cytoplasm] + Glycylproline [cytoplasm] + H+ [cytoplasm] + phosphate [cytoplasm]

226. Glycyl-L-tyrosine diffusion extracellular to periplasm
   Glycyl-L-tyrosine [extracellular] <=> Glycyl-L-tyrosine [periplasm]

227. Glycyl-L-tyrosine transport via ABC system, periplasmatic
   ATP [cytoplasm] + Glycyl-L-tyrosine [periplasm] + H2O [cytoplasm] => ADP [cytoplasm] + Glycyl-L-tyrosine [cytoplasm] + H+ [cytoplasm] + phosphate [cytoplasm]

228. Glycine diffusion extracellular to periplasm
   Glycine [extracellular] <=> Glycine [periplasm]

229. Glycine Reversible Transport via Proton Symport, periplasmatic
   Glycine [periplasm] + H+ [periplasm] <=> Glycine [cytoplasm] + H+ [cytoplasm]

230. Guanosine diffusion extracellular to periplasm
   Guanosine [extracellular] <=> Guanosine [periplasm]

231. Guanosine Transport in via Proton Symport Reversible, periplasmatic
   Guanosine [periplasm] + H+ [periplasm] <=> Guanosine [cytoplasm] + H+ [cytoplasm]

232. Water diffusion extracellular to periplasm
   H2O [extracellular] <=> H2O [periplasm]

233. H2O Transport via Diffusion, periplasmatic
   H2O [periplasm] <=> H2O [cytoplasm]

234. hydrogen transport, periplasmatic
   Hydrogen [cytoplasm] <=> Hydrogen [periplasm]

235. Hydrogen diffusion extracellular to periplasm
   Hydrogen [extracellular] <=> Hydrogen [periplasm]

236. Hexadecanoate (n-C16:0) diffusion extracellular to periplasm
   Hexadecanoate (n-C16:0) [extracellular] <=> Hexadecanoate (n-C16:0) [periplasm]

237. Hexadecanoate transport via proton symport, periplasmatic
   H+ [periplasm] + Hexadecanoate (n-C16:0) [periplasm] => H+ [cytoplasm] + Hexadecanoate (n-C16:0) [cytoplasm]

238. hexanesulfonate diffusion extracellular to periplasm
   hexanesulfonate [extracellular] <=> hexanesulfonate [periplasm]

239. hexanesulfonate transport via ABC system, periplasmatic
   ATP [cytoplasm] + H2O [cytoplasm] + hexanesulfonate [periplasm] => ADP [cytoplasm] + H+ [cytoplasm] + hexanesulfonate [cytoplasm] + phosphate [cytoplasm]

240. Mercury (Hg+2) ABC transporter, periplasmatic
   ATP [cytoplasm] + H2O [cytoplasm] + Hg2+ [cytoplasm] => ADP [cytoplasm] + H+ [cytoplasm] + Hg2+ [periplasm] + phosphate [cytoplasm]

241. Hg2+ diffusion extracellular to periplasm
   Hg2+ [extracellular] <=> Hg2+ [periplasm]

242. L-histidine diffusion extracellular to periplasm
   L-histidine [extracellular] <=> L-histidine [periplasm]

243. L-histidine transport via ABC system, periplasmatic, EC 3.6.3.21
   ATP [cytoplasm] + H2O [cytoplasm] + L-histidine [periplasm] => ADP [cytoplasm] + H+ [cytoplasm] + L-histidine [cytoplasm] + phosphate [cytoplasm]

244. Hypoxanthine diffusion extracellular to periplasm
   Hypoxanthine [extracellular] <=> Hypoxanthine [periplasm]

245. Hypoxanthine transport irreversible, periplasmatic
   Hypoxanthine [periplasm] => Hypoxanthine [cytoplasm]

246. proton diffusion extracellular to periplasm
   H+ [extracellular] <=> H+ [periplasm]

247. L-isoleucine diffusion extracellular to periplasm
   L-isoleucine [extracellular] <=> L-isoleucine [periplasm]

248. L-isoleucine transport via ABC system, periplasmatic
   ATP [cytoplasm] + H2O [cytoplasm] + L-isoleucine [periplasm] => ADP [cytoplasm] + H+ [cytoplasm] + L-isoleucine [cytoplasm] + phosphate [cytoplasm]

249. L-isoleucine reversible transport via proton symport, periplasmatic
   H+ [periplasm] + L-isoleucine [periplasm] <=> H+ [cytoplasm] + L-isoleucine [cytoplasm]

250. Inosine diffusion extracellular to periplasm
   Inosine [extracellular] <=> Inosine [periplasm]

251. Inosine Transport in via Proton Symport, Reversible, periplasmatic
   H+ [periplasm] + Inosine [periplasm] <=> H+ [cytoplasm] + Inosine [cytoplasm]

252. Isethionic acid diffusion extracellular to periplasm
   Isethionic acid [extracellular] <=> Isethionic acid [periplasm]

253. isethionate transport via ABC system, periplasmatic
   ATP [cytoplasm] + H2O [cytoplasm] + Isethionic acid [periplasm] => ADP [cytoplasm] + H+ [cytoplasm] + Isethionic acid [cytoplasm] + phosphate [cytoplasm]

254. Isoniazid diffusion extracellular to periplasm
   Isoniazid [extracellular] <=> Isoniazid [periplasm]

255. Isoniazid permease, periplasmatic
   Isoniazid [periplasm] <=> Isoniazid [cytoplasm]

256. potassium diffusion extracellular to periplasm
   potassium [extracellular] <=> potassium [periplasm]

257. potassium transport via uniport reversible (facilitated diffusion), periplasmatic
   potassium [periplasm] <=> potassium [cytoplasm]

258. potassium proton antiporter irreversible, periplasmatic
   H+ [periplasm] + potassium [cytoplasm] => H+ [cytoplasm] + potassium [periplasm]

259. Lactulose diffusion extracellular to periplasm
   Lactulose [extracellular] <=> Lactulose [periplasm]

260. Lactulose transport via proton symport, periplasmatic
   H+ [periplasm] + Lactulose [periplasm] <=> H+ [cytoplasm] + Lactulose [cytoplasm]

261. D-lactate diffusion extracellular to periplasm
   D-lactate [extracellular] <=> D-lactate [periplasm]

262. D-Lactate Transport via Proton Symport, periplasmatic
   H+ [periplasm] + D-lactate [periplasm] <=> H+ [cytoplasm] + D-lactate [cytoplasm]

263. L-lactate diffusion extracellular to periplasm
   L-lactate [extracellular] <=> L-lactate [periplasm]

264. L-Lactate Reversible Transport via Proton Symport, periplasmatic
   H+ [periplasm] + L-lactate [periplasm] <=> H+ [cytoplasm] + L-lactate [cytoplasm]

265. Lactose diffusion extracellular to periplasm
   Lactose [extracellular] <=> Lactose [periplasm]

266. lactose transport via ABC system (import), periplasmatic
   ATP [cytoplasm] + H2O [cytoplasm] + Lactose [periplasm] => ADP [cytoplasm] + H+ [cytoplasm] + Lactose [cytoplasm] + phosphate [cytoplasm]

267. Lactose transport via proton symport, periplasmatic
   H+ [periplasm] + Lactose [periplasm] <=> H+ [cytoplasm] + Lactose [cytoplasm]

268. L-cysteate(1-) diffusion extracellular to periplasm
   L-cysteate(1-) [extracellular] <=> L-cysteate(1-) [periplasm]

269. L-cysteate transport via ABC system, periplasmatic
   L-cysteate(1-) [periplasm] + ATP [cytoplasm] + H2O [cytoplasm] => L-cysteate(1-) [cytoplasm] + ADP [cytoplasm] + H+ [cytoplasm] + phosphate [cytoplasm]

270. L-leucine diffusion extracellular to periplasm
   L-leucine [extracellular] <=> L-leucine [periplasm]

271. L-leucine transport via ABC system, periplasmatic
   ATP [cytoplasm] + H2O [cytoplasm] + L-leucine [periplasm] => ADP [cytoplasm] + H+ [cytoplasm] + L-leucine [cytoplasm] + phosphate [cytoplasm]

272. L-leucine reversible transport via proton symport, periplasmatic
   H+ [periplasm] + L-leucine [periplasm] <=> H+ [cytoplasm] + L-leucine [cytoplasm]

273. Maltohexaose diffusion extracellular to periplasm
   Maltohexaose [extracellular] <=> Maltohexaose [periplasm]

274. maltohexaose transport via ABC system, periplasmatic
   ATP [cytoplasm] + H2O [cytoplasm] + Maltohexaose [periplasm] => ADP [cytoplasm] + H+ [cytoplasm] + Maltohexaose [cytoplasm] + phosphate [cytoplasm]

275. maltotriose diffusion extracellular to periplasm
   maltotriose [extracellular] <=> maltotriose [periplasm]

276. Maltotriose transport via ABC system, periplasmatic, EC 3.6.3
   ATP [cytoplasm] + H2O [cytoplasm] + maltotriose [periplasm] => ADP [cytoplasm] + H+ [cytoplasm] + maltotriose [cytoplasm] + phosphate [cytoplasm]

277. Maltose diffusion extracellular to periplasm
   Maltose [extracellular] <=> Maltose [periplasm]

278. maltose transport via ABC system, periplasmatic, EC 3.6.3.19
   ATP [cytoplasm] + H2O [cytoplasm] + Maltose [periplasm] => ADP [cytoplasm] + H+ [cytoplasm] + Maltose [cytoplasm] + phosphate [cytoplasm]

279. maltose transport via PEP:Pyr PTS, periplasmatic
   Maltose [periplasm] + Phosphoenolpyruvate [cytoplasm] => Maltose 6-phosphate [cytoplasm] + Pyruvate [cytoplasm]

280. (S)-malate(2-) diffusion extracellular to periplasm
   L-malate [extracellular] <=> L-malate [periplasm]

281. na1[c]/malate symporter, periplasmatic
   L-malate [periplasm] + Sodium [periplasm] <=> L-malate [cytoplasm] + Sodium [cytoplasm]

282. L-malate reversible transport via proton symport, periplasmatic
   H+ [periplasm] + L-malate [periplasm] <=> H+ [cytoplasm] + L-malate [cytoplasm]

283. Malate transport via proton symport (2 H), periplasmatic
   2 H+ [periplasm] + L-malate [periplasm] => 2 H+ [cytoplasm] + L-malate [cytoplasm]

284. D-Mannose 6-phosphate diffusion extracellular to periplasm
   D-Mannose 6-phosphate [extracellular] <=> D-Mannose 6-phosphate [periplasm]

285. Mannose-6-phosphate transport via phosphate antiport, periplasmatic
   D-Mannose 6-phosphate [periplasm] + 2 phosphate [cytoplasm] => D-Mannose 6-phosphate [cytoplasm] + 2 phosphate [periplasm]

286. mannotriose (beta-1,4) diffusion extracellular to periplasm
   mannotriose (beta-1,4) [extracellular] <=> mannotriose (beta-1,4) [periplasm]

287. mannotriose transport via ABC transporter, periplasmatic
   ATP [cytoplasm] + H2O [cytoplasm] + mannotriose (beta-1,4) [periplasm] => ADP [cytoplasm] + H+ [cytoplasm] + mannotriose (beta-1,4) [cytoplasm] + phosphate [cytoplasm]

288. D-Mannose diffusion extracellular to periplasm
   D-Mannose [extracellular] <=> D-Mannose [periplasm]

289. mannose transport via ABC transporter, periplasmatic
   ATP [cytoplasm] + H2O [cytoplasm] + D-Mannose [periplasm] => ADP [cytoplasm] + H+ [cytoplasm] + D-Mannose [cytoplasm] + phosphate [cytoplasm]

290. D-mannose transport via PEP:Pyr PTS, periplasmatic
   D-Mannose [periplasm] + Phosphoenolpyruvate [cytoplasm] => D-Mannose 6-phosphate [cytoplasm] + Pyruvate [cytoplasm]

291. Melibiose diffusion extracellular to periplasm
   Melibiose [extracellular] <=> Melibiose [periplasm]

292. melibiose transport via ABC system (import), periplasmatic
   ATP [cytoplasm] + H2O [cytoplasm] + Melibiose [periplasm] => ADP [cytoplasm] + H+ [cytoplasm] + Melibiose [cytoplasm] + phosphate [cytoplasm]

293. Melibiose transport in via symport, reversible, periplasmatic
   H+ [periplasm] + Melibiose [periplasm] <=> H+ [cytoplasm] + Melibiose [cytoplasm]

294. L-methionyl-L-alanine diffusion extracellular to periplasm
   L-methionyl-L-alanine [extracellular] <=> L-methionyl-L-alanine [periplasm]

295. L-methionyl-L-alanine transport via ABC system, periplasmatic
   ATP [cytoplasm] + H2O [cytoplasm] + L-methionyl-L-alanine [periplasm] => ADP [cytoplasm] + H+ [cytoplasm] + L-methionyl-L-alanine [cytoplasm] + phosphate [cytoplasm]

296. L-methionine-R-sulfoxide diffusion extracellular to periplasm
   L-methionine-R-sulfoxide [extracellular] <=> L-methionine-R-sulfoxide [periplasm]

297. L-methionine R-oxide transport via ABC system, periplasmatic
   ATP [cytoplasm] + H2O [cytoplasm] + L-methionine-R-sulfoxide [periplasm] => ADP [cytoplasm] + H+ [cytoplasm] + L-methionine-R-sulfoxide [cytoplasm] + phosphate [cytoplasm]

298. L-Methionine Sulfoxide diffusion extracellular to periplasm
   L-Methionine Sulfoxide [extracellular] <=> L-Methionine Sulfoxide [periplasm]

299. L-methionine S-oxide transport via ABC system, periplasmatic
   ATP [cytoplasm] + H2O [cytoplasm] + L-Methionine Sulfoxide [periplasm] => ADP [cytoplasm] + H+ [cytoplasm] + L-Methionine Sulfoxide [cytoplasm] + phosphate [cytoplasm]

300. D-Methionine diffusion extracellular to periplasm
   D-Methionine [extracellular] <=> D-Methionine [periplasm]

301. D-methionine transport via ABC system, periplasmatic
   ATP [cytoplasm] + H2O [cytoplasm] + D-Methionine [periplasm] => ADP [cytoplasm] + H+ [cytoplasm] + D-Methionine [cytoplasm] + phosphate [cytoplasm]

302. L-methionine diffusion extracellular to periplasm
   L-methionine [extracellular] <=> L-methionine [periplasm]

303. L-methionine transport via ABC system, periplasmatic
   ATP [cytoplasm] + H2O [cytoplasm] + L-methionine [periplasm] => ADP [cytoplasm] + H+ [cytoplasm] + L-methionine [cytoplasm] + phosphate [cytoplasm]

304. magnesium diffusion extracellular to periplasm
   magnesium [extracellular] <=> magnesium [periplasm]

305. magnesium transport via ABC system, periplasmatic
   ATP [cytoplasm] + H2O [cytoplasm] + magnesium [periplasm] => ADP [cytoplasm] + H+ [cytoplasm] + magnesium [cytoplasm] + phosphate [cytoplasm]

306. magnesium transport in/out via permease (no H+), periplasmatic
   magnesium [cytoplasm] <=> magnesium [periplasm]

307. Mn2+ diffusion extracellular to periplasm
   Mn2+ [extracellular] <=> Mn2+ [periplasm]

308. manganese transport via ABC system, periplasmatic
   ATP [cytoplasm] + H2O [cytoplasm] + Mn2+ [periplasm] => ADP [cytoplasm] + H+ [cytoplasm] + Mn2+ [cytoplasm] + phosphate [cytoplasm]

309. manganese transport in via proton symport, periplasmatic
   H+ [periplasm] + Mn2+ [periplasm] => H+ [cytoplasm] + Mn2+ [cytoplasm]

310. D-Mannitol diffusion extracellular to periplasm
   D-Mannitol [extracellular] <=> D-Mannitol [periplasm]

311. mannitol transport via PEP:Pyr PTS, periplasmatic
   D-Mannitol [periplasm] + Phosphoenolpyruvate [cytoplasm] => D-Mannitol 1-phosphate [cytoplasm] + Pyruvate [cytoplasm]

312. 3-(n-Morpholino)Propanesulfonic Acid diffusion extracellular to periplasm
   3-(n-Morpholino)Propanesulfonic Acid [extracellular] <=> 3-(n-Morpholino)Propanesulfonic Acid [periplasm]

313. MOPS transport via ABC system, periplasmatic
   ATP [cytoplasm] + H2O [cytoplasm] + 3-(n-Morpholino)Propanesulfonic Acid [periplasm] => ADP [cytoplasm] + H+ [cytoplasm] + 3-(n-Morpholino)Propanesulfonic Acid [cytoplasm] + phosphate [cytoplasm]

314. methanesulfonate diffusion extracellular to periplasm
   methanesulfonate [extracellular] <=> methanesulfonate [periplasm]

315. methanesulfonate transport via ABC system (periplasm), periplasmatic
   ATP [cytoplasm] + H2O [cytoplasm] + methanesulfonate [periplasm] => ADP [cytoplasm] + H+ [cytoplasm] + methanesulfonate [cytoplasm] + phosphate [cytoplasm]

316. Sodium diffusion extracellular to periplasm
   Sodium [extracellular] <=> Sodium [periplasm]

317. sodium transport out via proton antiport, periplasmatic
   H+ [periplasm] + Sodium [cytoplasm] => H+ [cytoplasm] + Sodium [periplasm]

318. Nitrosochloramphenicol diffusion extracellular to periplasm
   Nitrosochloramphenicol [extracellular] <=> Nitrosochloramphenicol [periplasm]

319. Transport of Ammonium ion, periplasmatic
   Ammonium [periplasm] <=> Ammonium [cytoplasm]

320. Ammonium diffusion extracellular to periplasm
   Ammonium [extracellular] <=> Ammonium [periplasm]

321. nickel diffusion extracellular to periplasm
   nickel [extracellular] <=> nickel [periplasm]

322. nickel transport via ABC system, periplasmatic
   ATP [cytoplasm] + H2O [cytoplasm] + nickel [periplasm] => ADP [cytoplasm] + H+ [cytoplasm] + nickel [cytoplasm] + phosphate [cytoplasm]

323. NMN diffusion extracellular to periplasm
   NMN [extracellular] <=> NMN [periplasm]

324. NMN permease, periplasmatic
   NMN [periplasm] => NMN [cytoplasm]

325. Nitrite diffusion extracellular to periplasm
   Nitrite [extracellular] <=> Nitrite [periplasm]

326. nitrite transport in via proton symport, reversible, periplasmatic
   H+ [periplasm] + Nitrite [periplasm] <=> H+ [cytoplasm] + Nitrite [cytoplasm]

327. Nitrate diffusion extracellular to periplasm
   Nitrate [extracellular] <=> Nitrate [periplasm]

328. nitrate transport via ABC system, periplasmatic, EC 3.6.3.26
   ATP [cytoplasm] + H2O [cytoplasm] + Nitrate [periplasm] => ADP [cytoplasm] + H+ [cytoplasm] + Nitrate [cytoplasm] + phosphate [cytoplasm]

329. nitrate transport in via proton symport, periplasmatic
   H+ [periplasm] + Nitrate [periplasm] => H+ [cytoplasm] + Nitrate [cytoplasm]

330. Nitrazepam, Benzalin, Neozepam diffusion extracellular to periplasm
   Nitrazepam, Benzalin, Neozepam [extracellular] <=> Nitrazepam, Benzalin, Neozepam [periplasm]

331. O2 transport in via diffusion, periplasmatic
   O2 [periplasm] => O2 [cytoplasm]

332. O2 diffusion extracellular to periplasm
   O2 [extracellular] <=> O2 [periplasm]

333. octadecanoate (n-C18:0) diffusion extracellular to periplasm
   octadecanoate (n-C18:0) [extracellular] <=> octadecanoate (n-C18:0) [periplasm]

334. Octadecanoate transport via proton symport, periplasmatic
   H+ [periplasm] + octadecanoate (n-C18:0) [periplasm] => H+ [cytoplasm] + octadecanoate (n-C18:0) [cytoplasm]

335. Oxalate secretion by diffusion, periplasmatic
   oxalate(2-) [cytoplasm] => oxalate(2-) [periplasm]

336. oxalate(2-) diffusion extracellular to periplasm
   oxalate(2-) [extracellular] <=> oxalate(2-) [periplasm]

337. Lead diffusion extracellular to periplasm
   Lead [extracellular] <=> Lead [periplasm]

338. Lead (Pb+2) ABC transporter, periplasmatic
   ATP [cytoplasm] + H2O [cytoplasm] + Lead [cytoplasm] => ADP [cytoplasm] + H+ [cytoplasm] + Lead [periplasm] + phosphate [cytoplasm]

339. Protoheme diffusion extracellular to periplasm
   Protoheme [extracellular] <=> Protoheme [periplasm]

340. Heme transport via ABC system, periplasmatic
   ATP [cytoplasm] + H2O [cytoplasm] + Protoheme [periplasm] => ADP [cytoplasm] + H+ [cytoplasm] + Protoheme [cytoplasm] + phosphate [cytoplasm]

341. L-phenylalanine diffusion extracellular to periplasm
   L-phenylalanine [extracellular] <=> L-phenylalanine [periplasm]

342. L-phenylalanine reversible transport via proton symport, periplasmatic
   H+ [periplasm] + L-phenylalanine [periplasm] <=> H+ [cytoplasm] + L-phenylalanine [cytoplasm]

343. phosphate transport via ABC system, periplasmatic
   ATP [cytoplasm] + H2O [cytoplasm] + phosphate [periplasm] => ADP [cytoplasm] + H+ [cytoplasm] + 2 phosphate [cytoplasm]

344. PIt6b irreversible, periplasmatic
   H+ [periplasm] + phosphate [periplasm] => H+ [cytoplasm] + phosphate [cytoplasm]

345. PIt7ir, periplasmatic
   3 Sodium [periplasm] + phosphate [periplasm] => 3 Sodium [cytoplasm] + phosphate [cytoplasm]

346. hydrogenphosphate diffusion extracellular to periplasm
   phosphate [extracellular] <=> phosphate [periplasm]

347. (R)-Pantothenate diffusion extracellular to periplasm
   (R)-Pantothenate [extracellular] <=> (R)-Pantothenate [periplasm]

348. Pantothenate sodium symporter, periplasmatic
   Sodium [periplasm] + (R)-Pantothenate [periplasm] => Sodium [cytoplasm] + (R)-Pantothenate [cytoplasm]

349. Diphosphate export via proton symport, periplasmatic
   H+ [cytoplasm] + Diphosphate [cytoplasm] => H+ [periplasm] + Diphosphate [periplasm]

350. Diphosphate diffusion extracellular to periplasm
   Diphosphate [extracellular] <=> Diphosphate [periplasm]

351. Phenylpropanoate diffusion extracellular to periplasm
   Phenylpropanoate [extracellular] <=> Phenylpropanoate [periplasm]

352. 3-phenylpropionate transport via proton symport, reversible, periplasmatic
   H+ [periplasm] + Phenylpropanoate [periplasm] <=> H+ [cytoplasm] + Phenylpropanoate [cytoplasm]

353. L-proline diffusion extracellular to periplasm
   L-proline [extracellular] <=> L-proline [periplasm]

354. Transport of Proline via Pat4, periplasmatic
   L-proline [periplasm] <=> L-proline [cytoplasm]

355. L-proline transport via ABC system, periplasmatic
   ATP [cytoplasm] + H2O [cytoplasm] + L-proline [periplasm] => ADP [cytoplasm] + H+ [cytoplasm] + phosphate [cytoplasm] + L-proline [cytoplasm]

356. L proline transport in via proton symport, periplasmatic
   H+ [periplasm] + L-proline [periplasm] => H+ [cytoplasm] + L-proline [cytoplasm]

357. Na+/Proline-L Symporter, periplasmatic
   Sodium [periplasm] + L-proline [periplasm] => Sodium [cytoplasm] + L-proline [cytoplasm]

358. Putrescine diffusion extracellular to periplasm
   Putrescine [extracellular] <=> Putrescine [periplasm]

359. Putrescine-ABC transport, periplasmatic, EC 3.6.3.31
   ATP [cytoplasm] + H2O [cytoplasm] + Putrescine [periplasm] => ADP [cytoplasm] + H+ [cytoplasm] + phosphate [cytoplasm] + Putrescine [cytoplasm]

360. R406 diffusion extracellular to periplasm
   R406 [extracellular] <=> R406 [periplasm]

361. R788 (Fostamatinib) diffusion extracellular to periplasm
   R788 (Fostamatinib) [extracellular] <=> R788 (Fostamatinib) [periplasm]

362. Raffinose diffusion extracellular to periplasm
   Raffinose [extracellular] <=> Raffinose [periplasm]

363. raffinose transport via ABC system (import), periplasmatic
   ATP [cytoplasm] + H2O [cytoplasm] + Raffinose [periplasm] => ADP [cytoplasm] + H+ [cytoplasm] + phosphate [cytoplasm] + Raffinose [cytoplasm]

364. D-ribose diffusion extracellular to periplasm
   D-ribose [extracellular] <=> D-ribose [periplasm]

365. D-ribose transport via ABC system, periplasmatic, EC 3.6.3.17
   ATP [cytoplasm] + H2O [cytoplasm] + D-ribose [periplasm] => ADP [cytoplasm] + H+ [cytoplasm] + phosphate [cytoplasm] + D-ribose [cytoplasm]

366. D-ribose transport out via ABC system, periplasmatic
   ATP [cytoplasm] + H2O [cytoplasm] + D-ribose [cytoplasm] => ADP [cytoplasm] + H+ [cytoplasm] + phosphate [cytoplasm] + D-ribose [periplasm]

367. L-Rhamnose diffusion extracellular to periplasm
   L-Rhamnose [extracellular] <=> L-Rhamnose [periplasm]

368. L-rhamnose transport via proton symport, periplasmatic
   H+ [periplasm] + L-Rhamnose [periplasm] <=> H+ [cytoplasm] + L-Rhamnose [cytoplasm]

369. Salicin diffusion extracellular to periplasm
   Salicin [extracellular] <=> Salicin [periplasm]

370. salicin transport via PEP:Pyr PTS, periplasmatic
   Phosphoenolpyruvate [cytoplasm] + Salicin [periplasm] => Pyruvate [cytoplasm] + Salicin 6-phosphate [cytoplasm]

371. D-glucitol diffusion extracellular to periplasm
   D-glucitol [extracellular] <=> D-glucitol [periplasm]

372. D sorbitol transport via PEPPyr PTS, periplasmatic
   Phosphoenolpyruvate [cytoplasm] + D-glucitol [periplasm] => Pyruvate [cytoplasm] + D-Sorbitol 6-phosphate [cytoplasm]

373. D-serine diffusion extracellular to periplasm
   D-serine [extracellular] <=> D-serine [periplasm]

374. d_Serine transport via proton symport, periplasmatic
   H+ [periplasm] + D-serine [periplasm] <=> H+ [cytoplasm] + D-serine [cytoplasm]

375. L-serine diffusion extracellular to periplasm
   L-serine [extracellular] <=> L-serine [periplasm]

376. L-serine reversible transport via proton symport, periplasmatic
   H+ [periplasm] + L-serine [periplasm] <=> H+ [cytoplasm] + L-serine [cytoplasm]

377. Siroheme diffusion extracellular to periplasm
   Siroheme [extracellular] <=> Siroheme [periplasm]

378. Siroheme transport via ABC system, periplasmatic
   ATP [cytoplasm] + H2O [cytoplasm] + Siroheme [periplasm] => ADP [cytoplasm] + H+ [cytoplasm] + phosphate [cytoplasm] + Siroheme [cytoplasm]

379. sulfate diffusion extracellular to periplasm
   sulfate [extracellular] <=> sulfate [periplasm]

380. sulfate transport in via proton symport, periplasmatic
   H+ [periplasm] + sulfate [periplasm] <=> H+ [cytoplasm] + sulfate [cytoplasm]

381. sulfate transport via ABC system, periplasmatic, EC 3.6.3.25
   ATP [cytoplasm] + H2O [cytoplasm] + sulfate [periplasm] => ADP [cytoplasm] + H+ [cytoplasm] + phosphate [cytoplasm] + sulfate [cytoplasm]

382. Spermidine diffusion extracellular to periplasm
   Spermidine [extracellular] <=> Spermidine [periplasm]

383. spermidine transport via ABC system, periplasmatic, EC 3.6.3.31
   ATP [cytoplasm] + H2O [cytoplasm] + Spermidine [periplasm] => ADP [cytoplasm] + H+ [cytoplasm] + phosphate [cytoplasm] + Spermidine [cytoplasm]

384. Stachyose diffusion extracellular to periplasm
   Stachyose [extracellular] <=> Stachyose [periplasm]

385. stachyose transport via ABC system (import), periplasmatic
   ATP [cytoplasm] + H2O [cytoplasm] + Stachyose [periplasm] => ADP [cytoplasm] + H+ [cytoplasm] + phosphate [cytoplasm] + Stachyose [cytoplasm]

386. Succinate diffusion extracellular to periplasm
   Succinate [extracellular] <=> Succinate [periplasm]

387. succinate transport via proton symport (2 H), periplasmatic
   2 H+ [periplasm] + Succinate [periplasm] => 2 H+ [cytoplasm] + Succinate [cytoplasm]

388. Succinate transport via diffusion, periplasmatic
   Succinate [cytoplasm] <=> Succinate [periplasm]

389. Succintate transport via proton symport (3 H), periplasmatic
   3 H+ [periplasm] + Succinate [periplasm] => 3 H+ [cytoplasm] + Succinate [cytoplasm]

390. Sucrose diffusion extracellular to periplasm
   Sucrose [extracellular] <=> Sucrose [periplasm]

391. sucrose transport via PEP:Pyr PTS, periplasmatic
   Phosphoenolpyruvate [cytoplasm] + Sucrose [periplasm] => Pyruvate [cytoplasm] + Sucrose 6-phosphate [cytoplasm]

392. sulfoacetate diffusion extracellular to periplasm
   sulfoacetate [extracellular] <=> sulfoacetate [periplasm]

393. sulfoacetate transport via ABC system, periplasmatic
   ATP [cytoplasm] + H2O [cytoplasm] + sulfoacetate [periplasm] => ADP [cytoplasm] + H+ [cytoplasm] + phosphate [cytoplasm] + sulfoacetate [cytoplasm]

394. Taurine diffusion extracellular to periplasm
   Taurine [extracellular] <=> Taurine [periplasm]

395. taurine transport via ABC system, periplasmatic, EC 3.6.3.36
   ATP [cytoplasm] + H2O [cytoplasm] + Taurine [periplasm] => ADP [cytoplasm] + H+ [cytoplasm] + phosphate [cytoplasm] + Taurine [cytoplasm]

396. Thiamin diffusion extracellular to periplasm
   Thiamin [extracellular] <=> Thiamin [periplasm]

397. thiamine transport via ABC system, periplasmatic
   ATP [cytoplasm] + H2O [cytoplasm] + Thiamin [periplasm] => ADP [cytoplasm] + H+ [cytoplasm] + phosphate [cytoplasm] + Thiamin [cytoplasm]

398. Thiamine Transport in via Proton Antiport, periplasmatic
   H+ [cytoplasm] + Thiamin [periplasm] <=> H+ [periplasm] + Thiamin [cytoplasm]

399. L-threonine diffusion extracellular to periplasm
   L-threonine [extracellular] <=> L-threonine [periplasm]

400. L-threonine reversible transport via proton symport, periplasmatic
   H+ [periplasm] + L-threonine [periplasm] <=> H+ [cytoplasm] + L-threonine [cytoplasm]

401. Thymidine diffusion extracellular to periplasm
   Thymidine [extracellular] <=> Thymidine [periplasm]

402. Thymidine Transport in via Proton Symport Reversible, periplasmatic
   H+ [periplasm] + Thymidine [periplasm] <=> H+ [cytoplasm] + Thymidine [cytoplasm]

403. Trehalose diffusion extracellular to periplasm
   Trehalose [extracellular] <=> Trehalose [periplasm]

404. trehalose transport via PEP:Pyr PTS, periplasmatic, EC 2.7.1.69
   Phosphoenolpyruvate [cytoplasm] + Trehalose [periplasm] => Pyruvate [cytoplasm] + alpha,alpha-Trehalose 6-phosphate [cytoplasm]

405. L-tryptophan diffusion extracellular to periplasm
   L-tryptophan [extracellular] <=> L-tryptophan [periplasm]

406. L-tryptophan reversible transport via proton symport, periplasmatic
   H+ [periplasm] + L-tryptophan [periplasm] <=> H+ [cytoplasm] + L-tryptophan [cytoplasm]

407. thiosulfate(2-) diffusion extracellular to periplasm
   thiosulfate(2-) [extracellular] <=> thiosulfate(2-) [periplasm]

408. thiosulfate transport via ABC system, periplasmatic, EC 3.6.3.25
   ATP [cytoplasm] + H2O [cytoplasm] + thiosulfate(2-) [periplasm] => ADP [cytoplasm] + H+ [cytoplasm] + phosphate [cytoplasm] + thiosulfate(2-) [cytoplasm]

409. tetradecanoate (n-C14:0) diffusion extracellular to periplasm
   tetradecanoate (n-C14:0) [extracellular] <=> tetradecanoate (n-C14:0) [periplasm]

410. Tetradecanoate transport via proton symport, periplasmatic
   H+ [periplasm] + tetradecanoate (n-C14:0) [periplasm] => H+ [cytoplasm] + tetradecanoate (n-C14:0) [cytoplasm]

411. L-tyrosine diffusion extracellular to periplasm
   L-tyrosine [extracellular] <=> L-tyrosine [periplasm]

412. L-tyrosine reversible transport via proton symport, periplasmatic
   H+ [periplasm] + L-tyrosine [periplasm] <=> H+ [cytoplasm] + L-tyrosine [cytoplasm]

413. uracil diffusion extracellular to periplasm
   uracil [extracellular] <=> uracil [periplasm]

414. uracil transport in via proton symport, periplasmatic
   H+ [periplasm] + uracil [periplasm] => H+ [cytoplasm] + uracil [cytoplasm]

415. Urea diffusion extracellular to periplasm
   Urea [extracellular] <=> Urea [periplasm]

416. Urea Transport via Facilitate Diffusion, periplasmatic
   Urea [periplasm] <=> Urea [cytoplasm]

417. Uridine diffusion extracellular to periplasm
   Uridine [extracellular] <=> Uridine [periplasm]

418. Uridine Transport in via Proton Symport Reversible, periplasmatic
   H+ [periplasm] + Uridine [periplasm] <=> H+ [cytoplasm] + Uridine [cytoplasm]

419. L-valine diffusion extracellular to periplasm
   L-valine [extracellular] <=> L-valine [periplasm]

420. L-valine transport via ABC system, periplasmatic
   ATP [cytoplasm] + H2O [cytoplasm] + L-valine [periplasm] => ADP [cytoplasm] + H+ [cytoplasm] + phosphate [cytoplasm] + L-valine [cytoplasm]

421. L-valine reversible transport via proton symport, periplasmatic
   H+ [periplasm] + L-valine [periplasm] <=> H+ [cytoplasm] + L-valine [cytoplasm]

422. Xanthine diffusion extracellular to periplasm
   Xanthine [extracellular] <=> Xanthine [periplasm]

423. xanthine transport in via proton symport, periplasmatic
   H+ [periplasm] + Xanthine [periplasm] => H+ [cytoplasm] + Xanthine [cytoplasm]

424. aldehydo-D-xylose diffusion extracellular to periplasm
   aldehydo-D-xylose [extracellular] <=> aldehydo-D-xylose [periplasm]

425. D-xylose transport via ABC system, periplasmatic
   ATP [cytoplasm] + H2O [cytoplasm] + aldehydo-D-xylose [periplasm] => ADP [cytoplasm] + H+ [cytoplasm] + phosphate [cytoplasm] + aldehydo-D-xylose [cytoplasm]

426. D-Xylose Reversible Transport, periplasmatic
   aldehydo-D-xylose [periplasm] <=> aldehydo-D-xylose [cytoplasm]

427. Zinc diffusion extracellular to periplasm
   Zinc [extracellular] <=> Zinc [periplasm]

428. zinc transport via ABC system, periplasmatic, EC 3.6.3.5
   ATP [cytoplasm] + H2O [cytoplasm] + Zinc [periplasm] => ADP [cytoplasm] + H+ [cytoplasm] + phosphate [cytoplasm] + Zinc [cytoplasm]

Subsystem: Transport, periplasmatic